A KEGG organism pathway
Organism: Francisella orientalis LADL 07-285A (Prokaryotes > Bacteria > other Gammaproteobacteria > Francisella)
Derived from the reference map by orthology, which does not show that the pathway is active here.

## Genes
M973_08775: DNA mismatch repair protein MutS [K03555]
M973_03410: DNA mismatch repair protein [K03572]
M973_09340: DNA helicase II [K03657; EC 5.6.2.4]
M973_05860: DNA helicase [K03657; EC 5.6.2.4]
M973_06745: exodeoxyribonuclease I [K01141; EC 3.1.11.1]
M973_06690: exodeoxyribonuclease VII large subunit [K03601; EC 3.1.11.6]
M973_06685: hypothetical protein [K03602; EC 3.1.11.6]
M973_03370: single-stranded DNA exonuclease [K07462; EC 3.1.-.-]
M973_00910: single-stranded DNA-binding protein [K03111]
M973_02910: DNA polymerase III subunit alpha [K02337; EC 2.7.7.7]
M973_00380: DNA polymerase III subunit beta [K02338; EC 2.7.7.7]
M973_01135: DNA polymerase III subunit gamma/tau [K02343; EC 2.7.7.7]
M973_01180: DNA polymerase III subunit delta [K02340; EC 2.7.7.7]
M973_03265: DNA polymerase III subunit delta' [K02341; EC 2.7.7.7]
M973_06060: DNA polymerase III subunit epsilon [K02342; EC 2.7.7.7]

Name of this pathway: Mismatch repair - Francisella orientalis LADL 07-285A
KEGG pathway fnl03430
Class: Genetic Information Processing > Replication and repair

DNA mismatch repair (MMR) is a highly conserved biological pathway that plays a key role in maintaining genomic stability. MMR corrects DNA mismatches generated during DNA replication, thereby preventing mutations from becoming permanent in dividing cells. MMR also suppresses homologous recombination and was recently shown to play a role in DNA damage signaling. Defects in MMR are associated with genome-wide instability, predisposition to certain types of cancer including HNPCC, resistance to certain chemotherapeutic agents, and abnormalities in meiosis and sterility in mammalian systems. The Escherichia coli MMR pathway has been extensively studied and is well characterized. In E. coli, the mismatch-activated MutS-MutL-ATP complex licenses MutH to incise the nearest unmethylated GATC sequence. UvrD and an exonuclease generate a gap. This gap is filled by pol III and DNA ligase. The GATC sites are then methylated by Dam. Several human MMR proteins have been identified based on their homology to E. coli MMR proteins. These include human homologs of MutS and MutL. Although E. coli MutS and MutL proteins are homodimers, human MutS and MutL homologs are heterodimers. The role of hemimethylated dGATC sites as a signal for strand discrimination is not conserved from E. coli to human. Human MMR is presumed to be nick-directed in vivo, and is thought to discriminate daughter and template strands using a strand-specific nick.
